One subsystem of AGORA2 Streptococcus mutans N29, a genome-scale metabolic model of Streptococcus mutans N29, version 2.01: 12 reactions and 18 genes.

- D-Erythrose 4-phosphate + H2O + Phosphoenolpyruvate → 2-Dehydro-3-deoxy-D-arabino-heptonate 7-phosphate + phosphate in the cytosol. 3-deoxy-D-arabino-heptulosonate 7-phosphate synthetase (EC 4.1.2.15), no gene assigned.
- 2-Dehydro-3-deoxy-D-arabino-heptonate 7-phosphate → 3-Dehydroquinate + phosphate in the cytosol. 3-dehydroquinate synthase (EC 4.2.3.4), encoded by WP_002274487.1 or SMU56_RS04610.
- 3-Dehydroquinate → 3-Dehydroshikimate + H2O in the cytosol. 3-dehydroquinate dehydratase, irreversible (EC 4.2.1.10), encoded by SMU56_RS04620.
- 3-Dehydroshikimate + H+ + NADPH ⇌ NADP+ + Shikimate in the cytosol. shikimate dehydrogenase (EC 1.1.1.25), encoded by SMU56_RS04615 or WP_002281370.1.
- ATP + Shikimate → ADP + H+ + Shikimate 5-phosphate in the cytosol. shikimate kinase (EC 2.7.1.71), encoded by 857138.3.981_1.peg.
- Phosphoenolpyruvate + Shikimate 5-phosphate ⇌ 5-O-(1-Carboxyvinyl)-3-phosphoshikimate + phosphate in the cytosol. 3-phosphoshikimate 1-carboxyvinyltransferase (EC 2.5.1.19), encoded by 857138.3.980_6.peg.
- 5-O-(1-Carboxyvinyl)-3-phosphoshikimate → chorismate + phosphate in the cytosol. chorismate synthase (EC 4.2.3.5), encoded by 857138.3.977_9.peg.
- chorismate → Prephenate in the cytosol. chorismate mutase (EC 5.4.99.5), encoded by 857138.3.1781_10.peg or 857138.3.623_10.peg.
- L-Arogenate + Oxaloacetate ⇌ L-aspartate + Prephenate in the cytosol. L-arogenate:2-oxoglutarate aminotransferase (EC 2.6.1.57), encoded by 857138.3.1009_18.peg or 857138.3.1227_21.peg or 857138.3.1555_21.peg or 857138.3.458_20.peg or 857138.3.792_21.peg.
- H+ + Prephenate → CO2 + H2O + keto-phenylpyruvate in the cytosol. prephenate dehydratase (EC 4.2.1.51), encoded by 857138.3.982_13.peg.
- 2-Oxoglutarate + L-phenylalanine ⇌ L-glutamate + keto-phenylpyruvate in the cytosol. Phenylalanine Transaminase (EC 2.6.1.1, 2.6.1.42, 2.6.1.5, 2.6.1.57, 2.6.1.58, 2.6.1.9), encoded by 857138.3.1009_18.peg or 857138.3.1227_21.peg or 857138.3.1555_21.peg or 857138.3.458_20.peg or 857138.3.792_21.peg.
- H+ + L-phenylalanine → CO2 + 2-phenylethanamine in the cytosol. L-Phenylalanine Carboxy-Lyase (EC 4.1.1.28, 4.1.1.53), encoded by WP_002281351.1 or SMU56_RS04860.

Genes: 857138.3.1781_10.peg, 857138.3.623_10.peg, 857138.3.977_9.peg, WP_002274487.1, SMU56_RS04610, SMU56_RS04620, 857138.3.1009_18.peg, 857138.3.1227_21.peg, 857138.3.1555_21.peg, 857138.3.458_20.peg, 857138.3.792_21.peg, WP_002281351.1, SMU56_RS04860, 857138.3.982_13.peg, 857138.3.980_6.peg, SMU56_RS04615, WP_002281370.1, 857138.3.981_1.peg

Subsystem: Phenylalanine metabolism